Purine catabolism in Bacillus cereus NC7401
Subsystem of AGORA2 Bacillus cereus NC7401, a genome-scale metabolic model of Bacillus cereus NC7401, version 2.01. It holds 15 reactions and 33 genes.

reaction | equation | compartment | EC | gene rule | PMID
5aizc decarboxylase | 5-amino-1-(5-phospho-D-ribosyl)imidazole-4-carboxylate + H+ => 5-amino-1-(5-phospho-D-ribosyl)imidazole + CO2 | cytosol | 4.1.1.21 | (BCN_RS01740 and BCN_RS01745) or BCN_RS01745 or BCN_RS01740 | -
5-Hydroxyisourate amidohydrolase | 5-Hydroxyisourate + H2O <=> 5-Hydroxy-2-oxo-4-ureido-2,5-dihydro-1H-imidazole-5-carboxylate + H+ | cytosol | - | WP_001108357.1 or WP_000139955.1 or BCN_RS18825 | -
adenosine hydrolase | Adenosine + H2O => Adenine + D-ribose | cytosol | 3.2.2.8 | WP_012580672.1 or BCN_RS27620 or BCN_RS25385 or BCN_RS17010 or BCN_RS13990 or WP_001125031.1 or BCN_RS11885 or WP_000029504.1 | -
Purine-Nucleoside Phosphorylase (Deoxyadenosine) | 2-deoxyadenosine + phosphate <=> 2-Deoxy-D-ribose 1-phosphate + Adenine | cytosol | 2.4.2.1 | (BCN_RS07635 or BCN_RS20195 or BCN_RS04645 or BCN_RS24410) or (WP_001078446.1 or WP_000110707.1) | -
Purine-Nucleoside Phosphorylase (Deoxyguanosine) | Deoxyguanosine + phosphate <=> 2-Deoxy-D-ribose 1-phosphate + Guanine | cytosol | 2.4.2.1, 2.4.2.4 | (BCN_RS04645 or BCN_RS20195 or BCN_RS07635 or BCN_RS24410) or (WP_001078446.1 or WP_000110707.1) | -
Purine-Nucleoside Phosphorylase (Deoxyinosine) | Deoxyinosine + phosphate <=> 2-Deoxy-D-ribose 1-phosphate + Hypoxanthine | cytosol | 2.4.2.1, 2.4.2.4 | (BCN_RS24410 or BCN_RS20195 or BCN_RS07635 or BCN_RS04645) or (WP_000110707.1 or WP_001078446.1) | -
Purine-Nucleoside Phosphorylase (Inosine) | Inosine + phosphate <=> Hypoxanthine + alpha-D-Ribose 1-phosphate | cytosol | 2.4.2.1, 2.4.2.15 | (BCN_RS24410 or BCN_RS07635 or BCN_RS20195 or BCN_RS04645) or (WP_001078446.1 or WP_000110707.1) or WP_001092218.1 | -
Purine nucleoside:orthophosphate ribosyltransferase | Nebularine + phosphate <=> Purine + alpha-D-Ribose 1-phosphate | cytosol | - | WP_001078446.1 or WP_000110707.1 | -
Purine-Nucleoside Phosphorylase (Guanosine) | Guanosine + phosphate <=> Guanine + alpha-D-Ribose 1-phosphate | cytosol | 2.4.2.1, 2.4.2.15 | (BCN_RS04645 or BCN_RS20195 or BCN_RS07635 or BCN_RS24410) or (WP_000110707.1 or WP_001078446.1) or WP_001092218.1 | -
Urate-3-ribonucleoside:orthophosphate D-ribosyltransferase | phosphate + Urate-3-ribonucleoside <=> alpha-D-Ribose 1-phosphate + Urate | cytosol | - | WP_002081390.1 or BCN_RS20190 or WP_001243081.1 or BCN_RS09440 | -
Allantoate amidinohydrolase | allantoate + H2O <=> (-)-Ureidoglycolate + Urea | cytosol | 3.5.3.4 | WP_000399841.1 | -
5-Nucleotidase (IMP) | H2O + IMP => Inosine + phosphate | cytosol | 3.1.3.5, 3.1.3.99 | BCN_RS15125 or BCN_RS20265 | -
xanthine phosphoribosyltransferase | 5-Phospho-alpha-D-ribose 1-diphosphate + Xanthine => Diphosphate + Xanthosine 5-phosphate | cytosol | 2.4.2.22, 2.4.2.8 | 334406.4.1513.peg | -
Xanthine phosphoribosyltransferase, reversible | Diphosphate + Xanthosine 5-phosphate <=> 5-Phospho-alpha-D-ribose 1-diphosphate + Xanthine | cytosol | 2.4.2.22, 2.4.2.8 | (BCN_RS00365 or BCN_RS23825) or (BCN_RS08160 or WP_000866485.1) | -
Xanthine:Oxygen Oxidoreductase | H2O + O2 + Xanthine => Hydrogen peroxide + Urate | cytosol | 1.17.3.2 | WP_000939613.1 | -